Heme synthesis in Mus musculus
Subsystem of Mus musculus (SchroederLabWSU/ecMMU1868-TPS), a genome-scale metabolic model of Mus musculus. It holds 21 reactions and 10 genes.

1. Nadh biliverdin reductase (BILIRED2_EXP_1), EC 1.3.1.24
   Biliverdin + H+ + NADH → Bilirubin + NAD+  (cytoplasm)
   Genes: Blvrb

2. Nadh biliverdin reductase (BILIRED2_EXP_2), EC 1.3.1.24
   Biliverdin + H+ + NADH → Bilirubin + NAD+  (cytoplasm)
   Genes: Blvra

3. Fe3+ Reduction (Ascorbate) (FE3R2e_1)
   L-Ascorbate + 2 Iron (Fe3+) → Dehydroascorbide + 2 Iron (Fe2+) + H+  (extracellular)
   Genes: Cybrd1

4. 5 Aminolevulinate mitochondrial transport (5AOPtm)
   5-Amino-4-Oxopentanoate [cytoplasm] → 5-Amino-4-Oxopentanoate [mitochondrion]

5. 5 Aminolevulinate mitochondrial transport (reversible) (5AOPtm_REV)
   5-Amino-4-Oxopentanoate [mitochondrion] → 5-Amino-4-Oxopentanoate [cytoplasm]

6. Porphobilinogen synthase (PPBNGS), EC 4.2.1.24
   2 5-Amino-4-Oxopentanoate → 2 H2O + H+ + Porphobilinogen  (cytoplasm)
   Genes: Alad

7. Hydroxymethylbilane synthase (HMBS), EC 2.5.1.61, 4.3.1.8
   H2O + 4 Porphobilinogen → Hydroxymethylbilane + 4 Ammonium  (cytoplasm)
   Genes: Hmbs

8. HMR 4771 (reversible) (HMR_4771_REV)
   Hydroxymethylbilane → Uroporphyrinogeni + H2O  (cytoplasm)

9. HMR 4771 (HMR_4771)
   Uroporphyrinogeni + H2O → Hydroxymethylbilane  (cytoplasm)

10. Uroporphyrinogen-III synthase (UPP3S), EC 4.2.1.75
   Hydroxymethylbilane → H2O + Uroporphyrinogen Iii  (cytoplasm)
   Genes: Uros

11. RE3637C
   Uroporphyrinogen Iii → Uroporphyrin I  (cytoplasm)

12. Uroporphyrinogen decarboxylase (uroporphyrinogen III) (UPPDC1), EC 4.1.1.37
   4 H+ + Uroporphyrinogen Iii → 4 CO2 + Coproporphyrinogen Iii  (cytoplasm)
   Genes: Urod

13. Coproporphyrinogen oxidase (O2 required) (CPPPGO), EC 1.3.3.3
   Coproporphyrinogen Iii + 2 H+ + Oxygen → 2 CO2 + 2 H2O + Protoporphyrinogen Ix  (cytoplasm)
   Genes: Cpox

14. Protoporphyrinogen IX mitochondrial transport (PPPG9tm)
   Protoporphyrinogen Ix [cytoplasm] → Protoporphyrinogen Ix [mitochondrion]

15. Protoporphyrinogen IX mitochondrial transport (reversible) (PPPG9tm_REV)
   Protoporphyrinogen Ix [mitochondrion] → Protoporphyrinogen Ix [cytoplasm]

16. Protoporphyrinogen oxidase (aerobic) (PPPGO), EC 1.3.3.4
   1.5 Oxygen + Protoporphyrinogen Ix → 3 H2O + Protoporphyrin  (cytoplasm)

17. Ferrochelatase (FCLT), EC 4.99.1.1
   Iron (Fe2+) + Protoporphyrin → 2 H+ + Protoheme  (cytoplasm)

18. Protoporphyrinogen oxidase (aerobic) (PPPGO2_1)
   3 Oxygen + Protoporphyrinogen Ix → 3 Hydrogen Peroxide + Protoporphyrin  (cytoplasm)
   Genes: Ppox

19. Protoporphyrinogen oxidase  mitochondrial (PPPGOm), EC 1.3.3.4
   3 Oxygen + 2 Protoporphyrinogen Ix → 6 H2O + 2 Protoporphyrin  (mitochondrion)
   Genes: Ppox

20. Ferrochelatase  mitochondrial (FCLTm), EC 4.99.1.1
   Iron (Fe2+) + Protoporphyrin → 2 H+ + Protoheme  (mitochondrion)
   Genes: Fech

21. Uroporphyrinogen Decarboxylase (HMR_4772)
   Uroporphyrinogeni + 4 H+ → 4 CO2 + Coproporphyrinogen I  (cytoplasm)
   Genes: Urod